Valine, leucine and isoleucine biosynthesis in Corynebacterium glutamicum (strain ATCC 13032 / K051)
Subsystem of Path2Models BMID000000142410, a genome-scale metabolic model of Corynebacterium glutamicum (strain ATCC 13032 / K051). It holds 24 reactions and 12 genes.
The model assigns no subsystems; reactions are grouped by the KEGG pathway of their KEGG reaction, so a group may be only a fragment of its pathway. Arrows are two-way because the pipeline did not curate directions.

1. R03898 (MNXR15483_i), EC 4.2.1.35
   H2O + citraconate(2-) <-> D-erythro-3-methylmalate(2-)  (intracellular)
   Genes: WA5_1262 or WA5_1263
   KEGG R03898

2. (2R,3S)-3-methylmalate:NAD+ oxidoreductase (MNXR14719_i), EC 1.1.1.85, 1.1.1.n5
   NADH(2-) + CO(2) + 2-oxobutanoate <-> D-erythro-3-methylmalate(2-) + NAD(+)  (intracellular)
   Genes: WA5_1237
   KEGG R00994

3. 3-Isopropylmalate:NAD+ oxidoreductase (MNXR3132_i), EC 1.1.1.85
   H(+) + NADH(2-) + (2S)-2-isopropyl-3-oxosuccinate(2-) <-> NAD(+) + (2R,3S)-3-isopropylmalate(2-)  (intracellular)
   Genes: WA5_1237
   KEGG R04426

4. 3-Isopropylmalate hydro-lyase (MNXR3133_i), EC 4.2.1.33
   (2R,3S)-3-isopropylmalate(2-) <-> 2-isopropylmaleate(2-) + H2O  (intracellular)
   Genes: WA5_1262 or WA5_1263
   KEGG R04001

5. 2-Isopropylmalate hydro-lyase (MNXR3134_i), EC 4.2.1.33
   (2S)-2-isopropylmalate(2-) <-> 2-isopropylmaleate(2-) + H2O  (intracellular)
   Genes: WA5_1262 or WA5_1263
   KEGG R03968

6. L-leucine:NAD+ oxidoreductase (deaminating) (MNXR5732_i), EC 1.4.1.9
   H(+) + NADH(2-) + NH4(+) + 4-methyl-2-oxopentanoate <-> L-leucine zwitterion + H2O + NAD(+)  (intracellular)
   Genes: WA5_2123
   KEGG R01088

7. L-Leucine:2-oxoglutarate aminotransferase (MNXR31792_i), EC 2.6.1.42, 2.6.1.6, 2.6.1.67
   4-methyl-2-oxopentanoate + L-glutamate <-> L-leucine zwitterion + 2-oxoglutarate  (intracellular)
   Genes: WA5_2123
   KEGG R01090

8. L-Valine:2-oxoglutarate aminotransferase (MNXR32586_i), EC 2.6.1.42, 2.6.1.6
   3-methyl-2-oxobutanoate + L-glutamate <-> L-valine zwitterion + 2-oxoglutarate  (intracellular)
   Genes: WA5_2123 or WA5_2747
   KEGG R01214

9. L-Isoleucine:2-oxoglutarate aminotransferase (MNXR31743_i), EC 2.6.1.42, 2.6.1.67
   2-oxoglutarate + L-isoleucine zwitterion <-> (S)-3-methyl-2-oxovalerate + L-glutamate  (intracellular)
   Genes: WA5_2123
   KEGG R02199

10. (R)-2,3-Dihydroxy-3-methylpentanoate hydro-lyase (MNXR1536_i), EC 4.2.1.9
   H2O + (S)-3-methyl-2-oxovalerate <-> (2R,3R)-2,3-dihydroxy-3-methylpentanoate  (intracellular)
   Genes: WA5_1219
   KEGG R05070

11. (R)-2,3-Dihydroxy-3-methylpentanoate:NADP+ oxidoreductase (isomerizing) (MNXR15892_i), EC 1.1.1.86
   H(+) + (R)-3-hydroxy-3-methyl-2-oxopentanoate + NADPH <-> (2R,3R)-2,3-dihydroxy-3-methylpentanoate + NADP(+)  (intracellular)
   Genes: WA5_1224
   KEGG R05068

12. (R)-2,3-Dihydroxy-3-methylbutanoate:NADP+ oxidoreductase (isomerizing) (MNXR15675_i), EC 1.1.1.86
   H(+) + 3-hydroxy-3-methyl-2-oxobutanoate + NADPH <-> NADP(+) + 2,3-dihydroxy-3-methylbutanoate  (intracellular)
   Genes: WA5_1224
   KEGG R04440

13. 2,3-Dihydroxy-3-methylbutanoate hydro-lyase (MNXR1535_i), EC 4.2.1.9
   2,3-dihydroxy-3-methylbutanoate <-> H2O + 3-methyl-2-oxobutanoate  (intracellular)
   Genes: WA5_1219
   KEGG R01209, R04441

14. acetyl-CoA:3-methyl-2-oxobutanoate C-acetyltransferase (thioester-hydrolysing, carboxymethyl-forming) (MNXR3135_i), EC 2.3.3.13, 4.1.3.12
   H2O + acetyl-CoA(4-) + 3-methyl-2-oxobutanoate <-> H(+) + CoA + (2S)-2-isopropylmalate(2-)  (intracellular)
   Genes: WA5_0245
   KEGG R01213

15. L-Valine:pyruvate aminotransferase (MNXR5342_i), EC 2.6.1.66
   3-methyl-2-oxobutanoate + L-alanine zwitterion <-> L-valine zwitterion + pyruvate  (intracellular)
   Genes: WA5_2747 or WA5_2123
   KEGG R01215

16. pyruvate:2-oxobutanoate acetaldehydetransferase (decarboxylating) (MNXR385_i), EC 2.2.1.6, 4.1.3.18
   H(+) + 2-oxobutanoate + pyruvate <-> (S)-2-hydroxy-2-ethyl-3-oxobutanoate + CO(2)  (intracellular)
   Genes: WA5_1222 or WA5_1223
   KEGG R08648

17. (S)-2-Aceto-2-hydroxybutanoate:NADP+ oxidoreductase (isomerizing) (MNXR15893_i), EC 1.1.1.86, 5.4.99.3
   (S)-2-hydroxy-2-ethyl-3-oxobutanoate <-> (R)-3-hydroxy-3-methyl-2-oxopentanoate  (intracellular)
   Genes: WA5_1224
   KEGG R05069

18. pyruvate:pyruvate acetaldehydetransferase (decarboxylating) (MNXR392_i), EC 2.2.1.6, 4.1.3.18
   H(+) + 2 pyruvate <-> CO(2) + 2-acetyllactate  (intracellular)
   Genes: WA5_1222 or WA5_1223
   KEGG R00006, R00226

19. 2-Acetolactate methylmutase (MNXR6714_i), EC 1.1.1.86, 5.4.99.3
   3-hydroxy-3-methyl-2-oxobutanoate <-> 2-acetyllactate  (intracellular)
   Genes: WA5_1224
   KEGG R03052, R05071

20. R01652 (MNXR3962_i), EC 1.1.1.85
   H(+) + (2S)-2-isopropyl-3-oxosuccinate(2-) <-> CO(2) + 4-methyl-2-oxopentanoate  (intracellular)
   Genes: WA5_1237
   KEGG R01652

21. L-Valine:NAD+ oxidoreductase(deaminating) (MNXR14818_i), EC 1.4.1.23, 1.4.1.9
   H(+) + NADH(2-) + NH4(+) + 3-methyl-2-oxobutanoate <-> L-valine zwitterion + H2O + NAD(+)  (intracellular)
   Genes: WA5_2123 or WA5_2747
   KEGG R01434

22. L-Isoleucine:NAD+ oxidoreductase(deaminating) (MNXR14982_i), EC 1.4.1.9
   H2O + L-isoleucine zwitterion + NAD(+) <-> H(+) + NADH(2-) + NH4(+) + (S)-3-methyl-2-oxovalerate  (intracellular)
   Genes: WA5_2123
   KEGG R02196

23. L-threonine ammonia-lyase (2-oxobutanoate-forming) (MNXR5058_i), EC 4.3.1.19
   NH4(+) + 2-oxobutanoate <-> L-threonine zwitterion  (intracellular)
   Genes: WA5_0939 or WA5_2046
   KEGG R00996

24. (R)-2-Methylmalate hydro-lyase (MNXR7636_i), EC 4.2.1.35
   H2O + citraconate(2-) <-> D-citramalate(2-)  (intracellular)
   Genes: WA5_1262 or WA5_1263
   KEGG R03896